AGORA 1.03 Propionibacterium acidipropionici ATCC 4875: Nucleotide interconversion
Organism: Propionibacterium acidipropionici ATCC 4875
57 reactions and 28 genes.

1. deoxycytidine kinase
   ATP + Deoxycytidine ⇌ ADP + dCMP + H+  (cytosol)

2. Cytidylate Kinase (dCMP), EC 2.7.4.13, 2.7.4.14, 2.7.4.25
   ATP + dCMP ⇌ ADP + dCDP  (cytosol)
   Genes: g.25121.CDS.1209

3. adenylate kinase (dCTP)
   AMP + dCTP ⇌ ADP + dCDP  (cytosol)
   Genes: 1171373.8.peg.2505

4. Nucleoside-Diphosphate Kinase (ATP:dCDP), EC 2.7.4.6
   ATP + dCDP ⇌ ADP + dCTP  (cytosol)
   Genes: g.25121.CDS.1534

5. Adenylate Kinase, EC 2.7.4.3
   AMP + ATP ⇌ 2 ADP  (cytosol)
   Genes: 1171373.8.peg.2505

6. Adentylate Kinase (GTP), EC 2.7.4.10, 2.7.4.4
   AMP + GTP ⇌ ADP + GDP  (cytosol)
   Genes: 1171373.8.peg.2505

7. Adenylate Cyclase, EC 4.6.1.1
   ATP → 3,5-cyclic AMP(1-) + Diphosphate  (cytosol)
   Genes: g.25121.CDS.347 or g.25121.CDS.347

8. ADPribose Diphosphatase, EC 3.6.1.13
   ADPribose + H2O → AMP + 2 H+ + alpha-D-Ribose 5-phosphate  (cytosol)
   Genes: g.25121.CDS.2336

9. Adenylosuccinate Synthase, EC 6.3.4.4
   L-aspartate(1-) + GTP + IMP → N6-(1,2-Dicarboxyethyl)-AMP + GDP + 2 H+ + phosphate  (cytosol)
   Genes: 1171373.8.peg.1358 or 1171373.8.peg.2687

10. 3, 5-Bisphosphate Nucleotidase, EC 3.1.3.7, 3.1.3.97
   H2O + adenosine 3,5-bismonophosphate(4-) → AMP + phosphate  (cytosol)
   Genes: unknown gene

11. Cytidylate Kinase (CMP), EC 2.7.4.14, 2.7.4.25
   ATP + CMP ⇌ ADP + CDP  (cytosol)
   Genes: g.25121.CDS.1209

12. adenylate kinase (CTP)
   AMP + CTP ⇌ ADP + CDP  (cytosol)
   Genes: 1171373.8.peg.2505

13. Nucleoside-Diphosphate Kinase (ATP:CDP), EC 2.7.4.6
   ATP + CDP ⇌ ADP + CTP  (cytosol)
   Genes: g.25121.CDS.1534

14. ribonucleoside-triphosphate reductase (CTP), EC 1.17.4.2
   CTP + Reduced thioredoxin → dCTP + H2O + Oxidized thioredoxin  (cytosol)
   Genes: g.25121.CDS.796

15. Deoxyuridine Phosphorylase, EC 2.4.2.1, 2.4.2.2, 2.4.2.3
   Deoxyuridine + phosphate ⇌ 2-Deoxy-D-ribose 1-phosphate + uracil  (cytosol)
   Genes: g.25121.CDS.2357

16. IMP Dehydrogenase, EC 1.1.1.205
   H2O + IMP + NAD+ → H+ + NADH + Xanthosine 5-phosphate  (cytosol)
   Genes: 1171373.8.peg.1221 or 1171373.8.peg.2452 or 1171373.8.peg.2453

17. GMP Synthase, EC 6.3.5.2
   ATP + L-glutamine + H2O + Xanthosine 5-phosphate → AMP + L-glutamate(1-) + GMP + 2 H+ + Diphosphate  (cytosol)
   Genes: 1171373.8.peg.2449

18. Guanylate Kinase (GMP:ATP), EC 2.7.4.8
   ATP + GMP ⇌ ADP + GDP  (cytosol)
   Genes: g.25121.CDS.1699 or g.25121.CDS.1699

19. guanylate kinase (GMPdATP), EC 2.7.4.8
   dATP + GMP ⇌ dADP + GDP  (cytosol)
   Genes: g.25121.CDS.1699

20. adenylate kinase (dATP)
   AMP + dATP ⇌ ADP + dADP  (cytosol)
   Genes: 1171373.8.peg.2505

21. Nucleoside-Diphosphate Kinase (ATP:dADP), EC 2.7.4.6
   ATP + dADP ⇌ ADP + dATP  (cytosol)
   Genes: g.25121.CDS.1534

22. ATP:AMP Phosphotransferase Ec:2.7.4.11
   ATP + dAMP(2-) ⇌ ADP + dADP  (cytosol)
   Genes: g.25121.CDS.2318

23. 5-Nucleotidase (GMP), EC 3.1.3.5
   GMP + H2O → Guanosine + phosphate  (cytosol)
   Genes: g.25121.CDS.3084

24. Guanosine Aminohydrolase, EC 3.5.4.15
   Guanosine + H2O + H+ ⇌ Ammonium + xanthosine  (cytosol)
   Genes: g.25121.CDS.1364

25. Purine-Nucleoside Phosphorylase (Xanthosine), EC 2.4.2.-, 2.4.2.1
   phosphate + xanthosine ⇌ alpha-D-Ribose 1-phosphate + Xanthine  (cytosol)
   Genes: g.25121.CDS.2357

26. Purine-Nucleoside Phosphorylase (Adenosine), EC 2.4.2.1
   Adenosine + phosphate ⇌ Adenine + alpha-D-Ribose 1-phosphate  (cytosol)
   Genes: g.25121.CDS.2357

27. 5-Nucleotidase (XMP), EC 3.1.3.5
   H2O + Xanthosine 5-phosphate → phosphate + xanthosine  (cytosol)
   Genes: g.25121.CDS.3084

28. Nucleoside-Diphosphate Kinase (ATP:GDP), EC 2.7.4.6
   ATP + GDP ⇌ ADP + GTP  (cytosol)
   Genes: g.25121.CDS.1534

29. Nucleoside-Diphosphate Kinase (ATP:UDP), EC 2.7.4.6
   ATP + UDP ⇌ ADP + UTP  (cytosol)
   Genes: 1171373.8.peg.1320

30. CTP Synthase (NH3), EC 6.3.4.2
   ATP + Ammonium + UTP → ADP + CTP + 2 H+ + phosphate  (cytosol)
   Genes: g.25121.CDS.2447 or g.25121.CDS.3245

31. ribonucleoside-triphosphate reductase (UTP), EC 1.17.4.2
   Reduced thioredoxin + UTP → dUTP + H2O + Oxidized thioredoxin  (cytosol)
   Genes: g.25121.CDS.796

32. adenylate kinase (dUTP)
   AMP + dUTP ⇌ ADP + dUDP  (cytosol)
   Genes: 1171373.8.peg.2505

33. Nucleoside-Diphosphate Kinase (ATP:dUDP), EC 2.7.4.6
   ATP + dUDP ⇌ ADP + dUTP  (cytosol)
   Genes: g.25121.CDS.1534

34. ATP:dUMP Phosphotransferase
   ATP + dUMP ⇌ ADP + dUDP  (cytosol)
   Genes: g.25121.CDS.1699

35. Uridine triphosphate:AMP phosphotransferase
   AMP + UTP ⇌ ADP + UDP  (cytosol)
   Genes: 1171373.8.peg.2505

36. 5-Nucleotidase (dAMP), EC 3.1.3.5, 3.1.3.89
   dAMP(2-) + H2O → 2-deoxyadenosine + phosphate  (cytosol)
   Genes: g.25121.CDS.3084

37. Deoxyadenosine Deaminase, EC 3.5.4.4
   2-deoxyadenosine + H2O + H+ → Deoxyinosine + Ammonium  (cytosol)
   Genes: g.25121.CDS.3140

38. 5-Nucleotidase (AMP), EC 3.1.3.5
   AMP + H2O → Adenosine + phosphate  (cytosol)
   Genes: g.25121.CDS.3084

39. Adenosine Kinase, EC 2.7.1.20, 2.7.1.74
   Adenosine + ATP → ADP + AMP + H+  (cytosol)
   Genes: g.25121.CDS.1584

40. ribonucleoside-triphosphate reductase (ATP), EC 1.17.4.2
   ATP + Reduced thioredoxin → dATP + H2O + Oxidized thioredoxin  (cytosol)
   Genes: g.25121.CDS.796

41. ribonucleoside-triphosphate reductase (GTP), EC 1.17.4.2
   GTP + Reduced thioredoxin → dGTP + H2O + Oxidized thioredoxin  (cytosol)
   Genes: g.25121.CDS.796

42. adenylate kinase (dGTP)
   AMP + dGTP ⇌ ADP + dGDP  (cytosol)
   Genes: 1171373.8.peg.2505

43. Deoxyguanylate Kinase (dGMP:ATP), EC 2.7.4.12, 2.7.4.13, 2.7.4.8
   ATP + dGMP ⇌ ADP + dGDP  (cytosol)
   Genes: g.25121.CDS.1699 or g.25121.CDS.1699

44. Nucleoside-Diphosphate Kinase (ATP:dGDP), EC 2.7.4.6
   ATP + dGDP ⇌ ADP + dGTP  (cytosol)
   Genes: g.25121.CDS.1534

45. Nucleoside triphosphate tripolyhydrolase, EC 3.1.5.1
   dGTP + H2O → Deoxyguanosine + triphosphate(5-)  (cytosol)
   Genes: g.25121.CDS.1934

46. ATP:Deoxyguanosine 5-Phosphotransferase
   ATP + Deoxyguanosine → ADP + dGMP + H+  (cytosol)

47. 5-Nucleotidase (dGMP), EC 3.1.3.5, 3.1.3.89
   dGMP + H2O → Deoxyguanosine + phosphate  (cytosol)
   Genes: g.25121.CDS.3084

48. adenylate kinase (Inorganic triphosphate), EC 2.7.4.3
   AMP + triphosphate(5-) ⇌ ADP + Diphosphate  (cytosol)
   Genes: g.25121.CDS.2318

49. Sulfate Adenylyltransferase, EC 2.7.7.4
   ATP + H+ + sulfate → 5-adenylyl sulfate(2-) + Diphosphate  (cytosol)
   Genes: g.25121.CDS.205 or g.25121.CDS.321

50. Thymidine Kinase (ATP:Thymidine), EC 2.7.1.145, 2.7.1.21
   ATP + Thymidine → ADP + dTMP + H+  (cytosol)

51. DTMP Kinase, EC 2.7.4.12, 2.7.4.13, 2.7.4.9
   ATP + dTMP → ADP + dTDP  (cytosol)
   Genes: g.25121.CDS.2889

52. adenylate kinase (dTTP)
   AMP + dTTP ⇌ ADP + dTDP  (cytosol)
   Genes: 1171373.8.peg.2505

53. Nucleoside-Diphosphate Kinase (ATP:dTDP), EC 2.7.4.6
   ATP + dTDP ⇌ ADP + dTTP  (cytosol)
   Genes: g.25121.CDS.1534

54. Thymidylate Synthase, EC 2.1.1.45
   dUMP + 5,10-Methylenetetrahydrofolate → 7,8-Dihydrofolate + dTMP  (cytosol)
   Genes: g.25121.CDS.2653

55. UMP Kinase, EC 2.7.4.14, 2.7.4.22, 2.7.4.4
   ATP + UMP ⇌ ADP + UDP  (cytosol)
   Genes: 1171373.8.peg.2181

56. ITPcytidine 5-phosphotransferase
   Cytidine + ITP(3-) → CMP + H+ + IDP(3-)  (cytosol)
   Genes: g.25121.CDS.1209

57. Nucleoside-Diphosphate Kinase (ATP:IDP), EC 2.7.4.6
   ATP + IDP(3-) ⇌ ADP + ITP(3-)  (cytosol)
   Genes: g.25121.CDS.1534

Genes: 1171373.8.peg.2505, g.25121.CDS.2318, g.25121.CDS.347, g.25121.CDS.1584, g.25121.CDS.2336, 1171373.8.peg.1358, 1171373.8.peg.2687, g.25121.CDS.2447, g.25121.CDS.3245, g.25121.CDS.1209, g.25121.CDS.3140, g.25121.CDS.1699, g.25121.CDS.2889, g.25121.CDS.2357, 1171373.8.peg.2449, 1171373.8.peg.1221, 1171373.8.peg.2452, 1171373.8.peg.2453, g.25121.CDS.1534, 1171373.8.peg.1320, g.25121.CDS.3084, g.25121.CDS.1934, g.25121.CDS.796, g.25121.CDS.205, g.25121.CDS.321, g.25121.CDS.2653, 1171373.8.peg.2181, g.25121.CDS.1364